One subsystem of AGORA2 Aeromonas dhakensis 173, a genome-scale metabolic model of Aeromonas dhakensis 173, version 2.01: 84 reactions and 81 genes.

- 2,3-cyclic UMP(1-) + H2O -> 3-UMP(2-) + H+ in the cytosol. 2,3-Cyclic UMP 3-nucleotidohydrolase (EC 3.1.4.16), encoded by WP_042051486.1 or F879_RS0116720.
- 2,3-Cyclic CMP + H2O -> 3-cmp + H+ in the cytosol. 2,3-Cyclic CMP 3-nucleotidohydrolase (EC 3.1.4.16), encoded by WP_042051486.1 or F879_RS0116720.
- 2,3-Cyclic AMP + H2O -> 3-AMP(2-) + H+ in the cytosol. 2,3-Cyclic AMP 3-nucleotidohydrolase (EC 3.1.4.16), encoded by WP_042051486.1 or F879_RS0116720.
- 2,3-Cyclic GMP + H2O -> 3-GMP + H+ in the cytosol. 2,3-Cyclic GMP 3-nucleotidohydrolase (EC 3.1.4.16), encoded by WP_042051486.1 or F879_RS0116720.
- AMP + ATP <-> 2 ADP in the cytosol. Adenylate Kinase (EC 2.7.4.3), encoded by 1268076.3.966_17.peg.
- AMP + GTP <-> ADP + GDP in the cytosol. Adentylate Kinase (GTP) (EC 2.7.4.10, 2.7.4.4), encoded by 1268076.3.966_17.peg.
- ATP -> 3,5-cyclic AMP(1-) + Diphosphate in the cytosol. Adenylate Cyclase (EC 4.6.1.1), encoded by (WP_010635310.1 or F879_RS0115075 or WP_017779292.1 or F879_RS0100410 or F879_RS0111735 or WP_017780184.1 or WP_017778372.1 or F879_RS0107895) or (F879_RS0107895 or WP_017780184.1 or WP_017778372.1 or F879_RS0100410 or F879_RS0111735 or F879_RS0115075 or WP_010635310.1 or WP_017779292.1).
- 3,5-cyclic AMP(1-) + H2O -> AMP + H+ in the cytosol. 3, 5-Cyclic-Nucleotide Phosphodiesterase (EC 3.1.4.17, 3.1.4.53), encoded by F879_RS0100375.
- ADPribose + H2O -> AMP + 2 H+ + alpha-D-Ribose 5-phosphate in the cytosol. ADPribose Diphosphatase (EC 3.6.1.13), encoded by F879_RS0100385 or WP_026139168.1 or WP_017780476.1.
- P(1),P(4)-bis(5-adenosyl) tetraphosphate(4-) + H2O -> 2 ADP + 2 H+ in the cytosol. Ap4A hydrolase (EC 3.6.1.41), encoded by F879_RS0106615.
- H2O + adenosine 3,5-bismonophosphate(4-) -> AMP + phosphate in the cytosol. 3, 5-Bisphosphate Nucleotidase (EC 3.1.3.7, 3.1.3.97), encoded by F879_RS0116855 or F879_RS0121365 or F879_RS0120250.
- 3,5-Cyclic nucleotide + H2O <-> Nucleoside 5-phosphate in the cytosol. 3,5-Cyclic-nucleotide 5-nucleotidohydrolase, encoded by F879_RS0100375.
- ATP + Cytidine -> ADP + CMP + H+ in the cytosol. ATPcytidine 5-Phosphotransferase (EC 2.7.1.213, 2.7.1.48), encoded by F879_RS0105660 or WP_005300963.1.
- Cytidine + GTP -> CMP + GDP + H+ in the cytosol. cytidine kinase (GTP) (EC 2.7.1.213, 2.7.1.48), encoded by F879_RS0105660 or WP_005300963.1.
- ATP + CMP <-> ADP + CDP in the cytosol. Cytidylate Kinase (CMP) (EC 2.7.4.14, 2.7.4.25), encoded by WP_010634252.1 or F879_RS0113670.
- AMP + CTP <-> ADP + CDP in the cytosol. adenylate kinase (CTP), encoded by 1268076.3.966_17.peg.
- ATP + CDP <-> ADP + CTP in the cytosol. Nucleoside-Diphosphate Kinase (ATP:CDP) (EC 2.7.4.6), encoded by F879_RS0113940 or WP_017780040.1.
- CTP + H2O + H+ -> Ammonium + UTP in the cytosol. dCTP deaminase (EC 3.5.4.13), encoded by F879_RS0105665 or WP_005300960.1.
- ATP + Ammonium + UTP -> ADP + CTP + 2 H+ + phosphate in the cytosol. CTP Synthase (NH3) (EC 6.3.4.2), encoded by F879_RS0121055 or (WP_005308541.1 or F879_RS0116915).
- CTP + Reduced thioredoxin -> dCTP + H2O + Oxidized thioredoxin in the cytosol. ribonucleoside-triphosphate reductase (CTP) (EC 1.17.4.2), encoded by F879_RS0112500.
- AMP + dCTP <-> ADP + dCDP in the cytosol. adenylate kinase (dCTP), encoded by 1268076.3.966_17.peg.
- ATP + dCMP <-> ADP + dCDP in the cytosol. Cytidylate Kinase (dCMP) (EC 2.7.4.13, 2.7.4.14, 2.7.4.25), encoded by F879_RS0113670 or WP_010634252.1.
- ATP + dCDP <-> ADP + dCTP in the cytosol. Nucleoside-Diphosphate Kinase (ATP:dCDP) (EC 2.7.4.6), encoded by F879_RS0113940 or WP_017780040.1.
- dCTP + H2O + H+ -> dUTP + Ammonium in the cytosol. dCTP deaminase (EC 3.5.4.13), encoded by WP_005300960.1 or F879_RS0105665.
- AMP + dUTP <-> ADP + dUDP in the cytosol. adenylate kinase (dUTP), encoded by 1268076.3.966_17.peg.
- ATP + dUDP <-> ADP + dUTP in the cytosol. Nucleoside-Diphosphate Kinase (ATP:dUDP) (EC 2.7.4.6), encoded by F879_RS0113940 or WP_017780040.1.
- ATP + dUMP <-> ADP + dUDP in the cytosol. ATP:dUMP Phosphotransferase (EC 3.2.1.18), encoded by (F879_RS0116375 or WP_010635638.1) or WP_017779018.1.
- Cytidine + UTP -> CMP + H+ + UDP in the cytosol. UTPcytidine 5-phosphotransferase (EC 2.7.1.48), encoded by F879_RS0105660 or WP_005300963.1.
- ATP + UDP <-> ADP + UTP in the cytosol. Nucleoside-Diphosphate Kinase (ATP:UDP) (EC 2.7.4.6), encoded by 1268076.3.2750_16.peg.
- Reduced thioredoxin + UTP -> dUTP + H2O + Oxidized thioredoxin in the cytosol. ribonucleoside-triphosphate reductase (UTP) (EC 1.17.4.2), encoded by F879_RS0112500.
- AMP + UTP <-> ADP + UDP in the cytosol. Uridine triphosphate:AMP phosphotransferase (EC 2.7.4.10), encoded by 1268076.3.966_17.peg.
- CDP + Reduced thioredoxin -> dCDP + H2O + Oxidized thioredoxin in the cytosol. Ribonucleoside-Diphosphate Reductase (CDP) (EC 1.17.4.1), encoded by F879_RS0114705 or F879_RS0114700.
- ATP + dGMP <-> ADP + dGDP in the cytosol. Deoxyguanylate Kinase (dGMP:ATP) (EC 2.7.4.12, 2.7.4.13, 2.7.4.8), encoded by (F879_RS0116375 or WP_010635638.1) or (F879_RS0116375 or WP_010635638.1).
- AMP + dGTP <-> ADP + dGDP in the cytosol. adenylate kinase (dGTP), encoded by 1268076.3.966_17.peg.
- ATP + dGDP <-> ADP + dGTP in the cytosol. Nucleoside-Diphosphate Kinase (ATP:dGDP) (EC 2.7.4.6), encoded by F879_RS0113940 or WP_017780040.1.
- dGTP + H2O -> Deoxyguanosine + triphosphate(5-) in the cytosol. Nucleoside triphosphate tripolyhydrolase (EC 3.1.5.1), encoded by WP_017779116.1 or F879_RS0106440.
- AMP + triphosphate(5-) <-> ADP + Diphosphate in the cytosol. adenylate kinase (Inorganic triphosphate) (EC 2.7.4.3), encoded by WP_005301834.1 or F879_RS0104865.
- ATP + Deoxyuridine -> ADP + dUMP + H+ in the cytosol. Deoxyuridine Kinase (ATP:Deoxyuridine) (EC 2.7.1.145, 2.7.1.21), encoded by (WP_017780003.1 or F879_RS0113595) or (WP_017780507.1 or WP_017780595.1).
- dUMP + 5,10-Methylenetetrahydrofolate -> 7,8-Dihydrofolate + dTMP in the cytosol. Thymidylate Synthase (EC 2.1.1.45), encoded by 1268076.3.3092_20.peg.
- ATP + dTMP -> ADP + dTDP in the cytosol. DTMP Kinase (EC 2.7.4.12, 2.7.4.13, 2.7.4.9), encoded by F879_RS0105750 or WP_017779018.1.
- AMP + dTTP <-> ADP + dTDP in the cytosol. adenylate kinase (dTTP), encoded by 1268076.3.966_17.peg.
- ATP + dTDP <-> ADP + dTTP in the cytosol. Nucleoside-Diphosphate Kinase (ATP:dTDP) (EC 2.7.4.6), encoded by F879_RS0113940 or WP_017780040.1.
- Deoxyuridine + phosphate <-> 2-Deoxy-D-ribose 1-phosphate + uracil in the cytosol. Deoxyuridine Phosphorylase (EC 2.4.2.1, 2.4.2.2, 2.4.2.3, 2.4.2.4), encoded by (F879_RS0117140 or F879_RS0120855 or F879_RS0109340) or (WP_017780915.1 or WP_005305092.1).
- Guanosine 3-diphosphate 5-triphosphate + H2O -> H+ + phosphate + Guanosine 3,5-bis(diphosphate) in the cytosol. guanosine-5-triphosphate,3-diphosphate diphosphatase (EC 3.6.1.40), encoded by WP_010635565.1 or F879_RS0118205.
- H2O + Guanosine 3,5-bis(diphosphate) -> GDP + Diphosphate in the cytosol. guanosine-3,5-bis(diphosphate) 3-diphosphatase (EC 3.1.7.2), encoded by F879_RS0116365 or F879_RS0121045.
- H2O + Inosine -> Hypoxanthine + D-ribose in the cytosol. Inosine hydrolase (EC 3.2.2.8), encoded by (F879_RS0119105 or F879_RS0110195) or WP_017780814.1.
- H2O + Hypoxanthine + NAD+ -> H+ + NADH + Xanthine in the cytosol. hypoxanthine dehydrogenase (EC 1.17.1.4), encoded by F879_RS0105380 or F879_RS0105385 or F879_RS0105390.
- phosphate + xanthosine <-> alpha-D-Ribose 1-phosphate + Xanthine in the cytosol. Purine-Nucleoside Phosphorylase (Xanthosine) (EC 2.4.2.-, 2.4.2.1), encoded by (F879_RS0120855 or F879_RS0109340 or F879_RS0117140) or (WP_005305092.1 or WP_017780915.1).
- Adenosine + phosphate <-> Adenine + alpha-D-Ribose 1-phosphate in the cytosol. Purine-Nucleoside Phosphorylase (Adenosine) (EC 2.4.2.1), encoded by (F879_RS0117140 or F879_RS0109340 or F879_RS0120855) or (WP_005305092.1 or WP_017780915.1).
- ATP + GDP <-> ADP + GTP in the cytosol. Nucleoside-Diphosphate Kinase (ATP:GDP) (EC 2.7.4.6), encoded by F879_RS0113940 or WP_017780040.1.
- ATP + dIDP <-> ADP + dITP(4-) in the cytosol. Nucleoside-Diphosphate Kinase (ATP:DIDP) (EC 2.7.4.6), encoded by WP_017780040.1.
- ATP + Nucleoside phosphate <-> ADP + Nucleoside diphosphate in the cytosol. ATP:nucleoside-phosphate phosphotransferase, encoded by WP_010635638.1 or F879_RS0116375.
- dAMP(2-) + H2O -> 2-deoxyadenosine + phosphate in the cytosol. 5-Nucleotidase (dAMP) (EC 3.1.3.5, 3.1.3.89), encoded by F879_RS0106935 or F879_RS0113260 or F879_RS0105050.
- 2-deoxyadenosine + H2O + H+ -> Deoxyinosine + Ammonium in the cytosol. Deoxyadenosine Deaminase (EC 3.5.4.4), encoded by F879_RS0104105 or WP_017778607.1 or WP_017778809.1 or F879_RS0102470.
- AMP + H2O -> Adenosine + phosphate in the cytosol. 5-Nucleotidase (AMP) (EC 3.1.3.5), encoded by F879_RS0105050 or F879_RS0113260 or F879_RS0106935.
- Adenosine + ATP -> ADP + AMP + H+ in the cytosol. Adenosine Kinase (EC 2.7.1.20, 2.7.1.74), encoded by F879_RS0105935 or WP_017779052.1.
- dGMP + H2O -> Deoxyguanosine + phosphate in the cytosol. 5-Nucleotidase (dGMP) (EC 3.1.3.5, 3.1.3.89), encoded by F879_RS0113260 or F879_RS0105050 or F879_RS0106935.
- 3,5-cyclic GMP(1-) + H2O -> GMP + H+ in the cytosol. 3, 5-Cyclic-Nucleotide Phosphodiesterase (EC 3.1.4.17, 3.1.4.35), encoded by F879_RS0100375.
- ATP + GMP <-> ADP + GDP in the cytosol. Guanylate Kinase (GMP:ATP) (EC 2.7.4.8), encoded by (F879_RS0116375 or WP_010635638.1) or (F879_RS0116375 or WP_010635638.1).
- dATP + GMP <-> dADP + GDP in the cytosol. guanylate kinase (GMPdATP) (EC 2.7.4.8), encoded by WP_010635638.1 or F879_RS0116375.
- AMP + dATP <-> ADP + dADP in the cytosol. adenylate kinase (dATP), encoded by 1268076.3.966_17.peg.
- ATP + dADP <-> ADP + dATP in the cytosol. Nucleoside-Diphosphate Kinase (ATP:dADP) (EC 2.7.4.6), encoded by F879_RS0113940 or WP_017780040.1.
- ATP + dAMP(2-) <-> ADP + dADP in the cytosol. ATP:AMP Phosphotransferase Ec:2.7.4.11, encoded by (F879_RS0104865 or WP_005301834.1) or WP_017778533.1.
- GMP + 2 H+ + NADPH -> IMP + NADP+ + Ammonium in the cytosol. GMP Reductase (EC 1.7.1.7), encoded by 1268076.3.3552.peg.
- L-aspartate + GTP + IMP -> N6-(1,2-Dicarboxyethyl)-AMP + GDP + 2 H+ + phosphate in the cytosol. Adenylosuccinate Synthase (EC 6.3.4.4), encoded by 1268076.3.201.peg.
- H2O + IMP + NAD+ -> H+ + NADH + Xanthosine 5-phosphate in the cytosol. IMP Dehydrogenase (EC 1.1.1.205), encoded by 1268076.3.2086_19.peg.
- ATP + L-glutamine + H2O + Xanthosine 5-phosphate -> AMP + L-glutamate + GMP + 2 H+ + Diphosphate in the cytosol. GMP Synthase (EC 6.3.5.2), encoded by 1268076.3.2084_17.peg.
- GMP + H2O -> Guanosine + phosphate in the cytosol. 5-Nucleotidase (GMP) (EC 3.1.3.5), encoded by F879_RS0113260 or F879_RS0105050 or F879_RS0106935.
- Guanosine + H2O -> Guanine + D-ribose in the cytosol. Guanosine ribohydrolase (EC 3.2.2.1), encoded by F879_RS0110195 or F879_RS0119105.
- ATP + Guanosine -> ADP + GMP + H+ in the cytosol. guanosine kinase (EC 2.7.1.73), encoded by F879_RS0104880.
- Guanosine + H2O + H+ <-> Ammonium + xanthosine in the cytosol. Guanosine Aminohydrolase (EC 3.5.4.15), encoded by F879_RS0105425.
- H2O + xanthosine -> D-ribose + Xanthine in the cytosol. Xanthosine hydrolase (EC 3.2.2.8), encoded by F879_RS0119105 or F879_RS0110195.
- H2O + Xanthosine 5-phosphate -> phosphate + xanthosine in the cytosol. 5-Nucleotidase (XMP) (EC 3.1.3.5), encoded by F879_RS0106935 or F879_RS0113260 or F879_RS0105050.
- ADP + Reduced thioredoxin -> dADP + H2O + Oxidized thioredoxin in the cytosol. Ribonucleoside-Diphosphate Reductase (ADP) (EC 1.17.4.1), encoded by F879_RS0114705 or F879_RS0114700.
- GDP + Reduced thioredoxin -> dGDP + H2O + Oxidized thioredoxin in the cytosol. Ribonucleoside-Diphosphate Reductase (GDP) (EC 1.17.4.1), encoded by F879_RS0114705 or F879_RS0114700.
- Reduced thioredoxin + UDP -> dUDP + H2O + Oxidized thioredoxin in the cytosol. Ribonucleoside-Diphosphate Reductase (UDP) (EC 1.17.4.1), encoded by F879_RS0114705 or F879_RS0114700.
- ATP + Reduced thioredoxin -> dATP + H2O + Oxidized thioredoxin in the cytosol. ribonucleoside-triphosphate reductase (ATP) (EC 1.17.4.2), encoded by F879_RS0112500.
- GTP + Reduced thioredoxin -> dGTP + H2O + Oxidized thioredoxin in the cytosol. ribonucleoside-triphosphate reductase (GTP) (EC 1.17.4.2), encoded by F879_RS0112500.
- ATP + H+ + sulfate -> 5-adenylyl sulfate(2-) + Diphosphate in the cytosol. Sulfate Adenylyltransferase (EC 2.7.7.4), encoded by 1268076.3.3486_10.peg or 1268076.3.3487_9.peg.
- 5-adenylyl sulfate(2-) + ATP -> ADP + H+ + Phosphoadenosine phosphosulfate in the cytosol. Adenylyl-Sulfate Kinase (EC 2.7.1.25), encoded by 1268076.3.3489.peg.
- ATP + Thymidine -> ADP + dTMP + H+ in the cytosol. Thymidine Kinase (ATP:Thymidine) (EC 2.7.1.145, 2.7.1.21), encoded by (F879_RS0113595 or WP_017780003.1) or (WP_017780595.1 or WP_017780507.1).
- ATP + UMP <-> ADP + UDP in the cytosol. UMP Kinase (EC 2.7.4.14, 2.7.4.22, 2.7.4.4), encoded by (F879_RS0104865 or WP_005301834.1) or (WP_010635638.1 or F879_RS0116375).
- Cytidine + ITP(3-) -> CMP + H+ + IDP(3-) in the cytosol. ITPcytidine 5-phosphotransferase (EC 2.7.4.14), encoded by WP_010634252.1 or F879_RS0113670.
- ATP + IDP(3-) <-> ADP + ITP(3-) in the cytosol. Nucleoside-Diphosphate Kinase (ATP:IDP) (EC 2.7.4.6), encoded by F879_RS0113940 or WP_017780040.1.

Subsystem: Nucleotide interconversion